Synthesis and degradation of ketone bodies in Bacillus infantis NRRL B-14911
Subsystem of KBase model GCF_000473245.1, a genome-scale metabolic model of Bacillus infantis NRRL B-14911. It holds 3 reactions and 4 genes.
The model file names no subsystems; reactions are grouped by the subsystem or pathway that their identifiers have in BiGG, VMH, KEGG or MetaCyc, so a group may be only a fragment of its pathway.

1. (R)-3-Hydroxybutanoate:NAD+ oxidoreductase, EC 1.1.1.30
   NAD + (R)-3-Hydroxybutanoate <-> NADH + H+ + Acetoacetate  (cytosol)
   Genes: N288_RS18705
   KEGG R01361

2. succinyl-CoA:acetoacetate CoA-transferase, EC 2.8.3.5
   Succinyl-CoA + Acetoacetate <-> Succinate + Acetoacetyl-CoA  (cytosol)
   Genes: N288_RS16240 or N288_RS16245
   KEGG R00410

3. (S)-3-hydroxy-3-methylglutaryl-CoA acetoacetate-lyase (acetyl-CoA-forming), EC 4.1.3.4
   HMG-CoA <-> Acetyl-CoA + Acetoacetate  (cytosol)
   Genes: N288_RS16255
   KEGG R01360